One subsystem of SRR9206397.asm1 (Gibbons-Lab/2021_microbiome_course_data), a genome-scale metabolic model of an organism or community that the file does not name: 5 reactions and 10 genes.
The model file names no subsystems; reactions are grouped by the subsystem or pathway that their identifiers have in BiGG, VMH, KEGG or MetaCyc, so a group may be only a fragment of its pathway.

1. FRD5, EC 1.3.99.1
   Fumarate + Menaquinol 6 => Menaquinone 6 + Succinate  (cytosol)

2. 2-oxoglutarate synthase (rev), EC 1.2.7.3
   2-Oxoglutarate + CoA + Oxidized ferredoxin => H+ + CO2 + Reduced ferredoxin + Succinyl-CoA  (cytosol)
   Genes: k141_148_22 and k141_148_23

3. Pyruvate carboxylase, EC 6.4.1.1
   ATP + Bicarbonate + Pyruvate => ADP + H+ + Oxaloacetate + Phosphate  (cytosol)
   Genes: k141_120_21 or k141_136_25 or k141_18_43 or k141_83_1 or (k141_120_21 and k141_18_43)

4. Pyruvate dehydrogenase (dihydrolipoamide dehydrogenase) reversible, EC 1.8.1.4
   Dihydrolipoamide + NAD+ => H+ + Lipoamide + NADH  (cytosol)
   Genes: k141_138_24 or k141_154_27 or k141_25_91 or k141_78_19

5. Oxoglutarate dehydrogenase (lipoamide), EC 1.2.4.2
   2-Oxoglutarate + H+ + Lipoamide <=> CO2 + S Succinyldihydrolipoamide  (cytosol)

Genes: k141_148_22, k141_148_23, k141_120_21, k141_136_25, k141_18_43, k141_83_1, k141_138_24, k141_154_27, k141_25_91, k141_78_19

Subsystem: TCA cycle